A KEGG organism pathway
Organism: Methanococcus maripaludis C6 (Prokaryotes > Archaea > Methanobacteriota > Methanococcus)
Genes are placed on KEGG's reference pathway by orthology. The organism may not use every step.

[Reactions]
- L-Tyrosine <=> 3-(4-Hydroxyphenyl)pyruvate. L-Tyrosine + 2-Oxoglutarate <=> 3-(4-Hydroxyphenyl)pyruvate + L-Glutamate (R00734, EC 2.6.1.1, 2.6.1.9). Catalysed by aspartate aminotransferase: MmarC6_1587; histidinol-phosphate aminotransferase: MmarC6_1456.
- L-Tyrosine => Tyramine. L-Tyrosine <=> Tyramine + CO2 (R00736, EC 4.1.1.25). Catalysed by tyrosine decarboxylase / aspartate 1-decarboxylase: MmarC6_0821.

The pathway described above: Tyrosine metabolism - Methanococcus maripaludis C6
KEGG pathway mmx00350
Class: Metabolism > Amino acid metabolism
